E_coli_H10407 (behzadk/ParaGEM): Oxidative Phosphorylation
Organism: an organism or community that the file does not name
56 reactions and 93 genes.
The model file names no subsystems; reactions are grouped by the subsystem or pathway that their identifiers have in BiGG, VMH, KEGG or MetaCyc, so a group may be only a fragment of its pathway.

1. ATP synthase (four protons for one ATP) (periplasm), EC 3.6.3.14
   ADP [cytosol] + Phosphate [cytosol] + 4 H+ [periplasm] → ATP [cytosol] + 3 H+ [cytosol] + H2O [cytosol]
   Genes: (CBJ03526_1 and CBJ03527_1 and CBJ03528_1 and CBJ03529_1 and CBJ03530_1 and CBJ03531_1 and CBJ03532_1 and CBJ03533_1) or (CBJ03526_1 and CBJ03527_1 and CBJ03528_1 and CBJ03529_1 and CBJ03530_1 and CBJ03531_1 and CBJ03532_1 and CBJ03533_1 and CBJ03534_1)

2. Cytochrome oxidase bd (ubiquinol-8: 2 protons)
   2 H+ [cytosol] + 0.5 O2 [cytosol] + Ubiquinol-8 [cytosol] → H2O [cytosol] + Ubiquinone-8 [cytosol] + 2 H+ [extracellular space]
   Genes: (CBJ00251_1 and CBJ00252_1) or (CBJ00556_1 and CBJ00557_1)

3. Cytochrome oxidase bd (ubiquinol-8: 2 protons) (periplasm)
   2 H+ [cytosol] + 0.5 O2 [cytosol] + Ubiquinol-8 [cytosol] → H2O [cytosol] + Ubiquinone-8 [cytosol] + 2 H+ [periplasm]
   Genes: (CBJ00251_1 and CBJ00252_1) or (CBJ00556_1 and CBJ00557_1)

4. Formate dehydrogenase (quinone-8: 2 protons), EC 1.2.2.1
   Formate [cytosol] + 3 H+ [cytosol] + Ubiquinone-8 [cytosol] → CO2 [cytosol] + Ubiquinol-8 [cytosol] + 2 H+ [extracellular space]
   Genes: CBJ03896_1 or (CBJ01049_1 and CBJ01050_1 and CBJ01051_1) or (CBJ03667_1 and CBJ03668_1 and CBJ03669_1)

5. Formate dehydrogenase (quinone-8) (periplasm)
   2 H+ [cytosol] + Ubiquinone-8 [cytosol] + Formate [periplasm] → Ubiquinol-8 [cytosol] + CO2 [periplasm] + H+ [periplasm]
   Genes: (CBJ01049_1 and CBJ03667_1) or (CBJ01049_1 and CBJ01050_1 and CBJ01051_1) or (CBJ01049_1 and CBJ03667_1 and CBJ03668_1) or (CBJ03667_1 and CBJ03668_1 and CBJ03669_1)

6. Formate dehydrogenase (quinone-8) (periplasm), EC 1.2.2.1
   2 H+ [cytosol] + Ubiquinone-8 [cytosol] + Formate [periplasm] → CO2 [cytosol] + Ubiquinol-8 [cytosol] + H+ [periplasm]
   Genes: (CBJ01049_1 and CBJ01050_1 and CBJ01051_1) or (CBJ03667_1 and CBJ03668_1 and CBJ03669_1)

7. Glycerol-3-phosphate dehydrogenase (ubiquinone-8)
   Glycerol 3-phosphate + Ubiquinone-8 → Dihydroxyacetone phosphate + Ubiquinol-8  (cytosol)
   Genes: CBJ03176_1 or (CBJ01878_1 and CBJ01879_1 and CBJ01880_1)

8. Glucose dehydrogenase (ubiquinone-8 as acceptor)
   Ubiquinone-8 [cytosol] + D-Glucose [extracellular space] + H2O [extracellular space] → Ubiquinol-8 [cytosol] + D-Gluconate [extracellular space] + H+ [extracellular space]
   Genes: CBI99621_1

9. Glucose dehydrogenase (ubiquinone-8 as acceptor) (periplasm)
   Ubiquinone-8 [cytosol] + D-Glucose [periplasm] + H2O [periplasm] → Ubiquinol-8 [cytosol] + D-Gluconate [periplasm] + H+ [periplasm]
   Genes: CBI99621_1 or CBJ00413_1

10. Hydrogenase (ubiquinone-8: 2 protons)
   2 H+ [cytosol] + H2 [cytosol] + Ubiquinone-8 [cytosol] → Ubiquinol-8 [cytosol] + 2 H+ [extracellular space]
   Genes: (CBJ02769_1 and CBJ02772_1) or (CBJ00550_1 and CBJ00551_1 and CBJ00552_1) or (CBJ02410_1 and CBJ02411_1 and CBJ02412_1 and CBJ02413_1 and CBJ02414_1 and CBJ02415_1)

11. Hydrogenase (ubiquinone-8: 2 protons) (periplasm)
   2 H+ [cytosol] + H2 [cytosol] + Ubiquinone-8 [cytosol] → Ubiquinol-8 [cytosol] + 2 H+ [periplasm]
   Genes: (CBJ02769_1 and CBJ02772_1) or (CBJ00550_1 and CBJ00551_1 and CBJ00552_1) or (CBJ02769_1 and CBJ02770_1 and CBJ02771_1 and CBJ02772_1) or (CBJ02096_1 and CBJ02410_1 and CBJ02411_1 and CBJ02413_1 and CBJ02414_1 and CBJ02415_1) or (CBJ02410_1 and CBJ02411_1 and CBJ02412_1 and CBJ02413_1 and CBJ02414_1 and CBJ02415_1)

12. D-lactate dehydrogenase
   D-Lactate + Ubiquinone-8 → Pyruvate + Ubiquinol-8  (cytosol)
   Genes: CBJ01773_1

13. Pyruvate oxidase
   H2O + Pyruvate + Ubiquinone-8 → Acetate + CO2 + Ubiquinol-8  (cytosol)
   Genes: CBJ00447_1

14. L-Lactate dehydrogenase (ubiquinone), EC 1.1.2.3
   L-Lactate + Ubiquinone-8 → Pyruvate + Ubiquinol-8  (cytosol)
   Genes: CBJ03355_1 or (CBI99868_1 and CBI99869_1 and CBI99870_1)

15. NADH dehydrogenase (ubiquinone-8 & 3 protons), EC 1.6.5.3
   4 H+ [cytosol] + Nicotinamide adenine dinucleotide - reduced [cytosol] + Ubiquinone-8 [cytosol] → Nicotinamide adenine dinucleotide [cytosol] + Ubiquinol-8 [cytosol] + 3 H+ [extracellular space]
   Genes: CBJ01916_1 and CBJ01917_1 and CBJ01918_1 and CBJ01919_1 and CBJ01920_1 and CBJ01921_1 and CBJ01922_1 and CBJ01923_1 and CBJ01924_1 and CBJ01925_1 and CBJ01926_1 and CBJ01927_1 and CBJ01928_1

16. NADH dehydrogenase (ubiquinone-8 & 3 protons) (periplasm), EC 1.6.5.3
   4 H+ [cytosol] + Nicotinamide adenine dinucleotide - reduced [cytosol] + Ubiquinone-8 [cytosol] → Nicotinamide adenine dinucleotide [cytosol] + Ubiquinol-8 [cytosol] + 3 H+ [periplasm]
   Genes: CBJ01916_1 and CBJ01917_1 and CBJ01918_1 and CBJ01919_1 and CBJ01920_1 and CBJ01921_1 and CBJ01922_1 and CBJ01923_1 and CBJ01924_1 and CBJ01925_1 and CBJ01926_1 and CBJ01927_1 and CBJ01928_1

17. NADH dehydrogenase (ubiquinone-8 )
   H+ + Nicotinamide adenine dinucleotide - reduced + Ubiquinone-8 → Nicotinamide adenine dinucleotide + Ubiquinol-8  (cytosol)
   Genes: CBJ00681_1

18. NADPH Quinone Reductase (Ubiquinone-8)
   H+ + Nicotinamide adenine dinucleotide phosphate - reduced + Ubiquinone-8 → Nicotinamide adenine dinucleotide phosphate + Ubiquinol-8  (cytosol)
   Genes: CBJ02800_1 or CBJ03867_1

19. NAD transhydrogenase, EC 1.6.1.3
   Nicotinamide adenine dinucleotide + Nicotinamide adenine dinucleotide phosphate - reduced → Nicotinamide adenine dinucleotide - reduced + Nicotinamide adenine dinucleotide phosphate  (cytosol)
   Genes: CBJ03735_1 or (CBJ01139_1 and CBJ01140_1)

20. Nitrate reductase (Ubiquinol-8)
   2 H+ [cytosol] + Nitrate [cytosol] + Ubiquinol-8 [cytosol] → H2O [cytosol] + Nitrite [cytosol] + Ubiquinone-8 [cytosol] + 2 H+ [extracellular space]
   Genes: CBJ00833_1 and CBJ00834_1 and CBJ00835_1 and CBJ00836_1

21. Nitrite Reductase (NADH), EC 1.7.1.4
   5 H+ + 3 Nicotinamide adenine dinucleotide - reduced + Nitrite → 2 H2O + 3 Nicotinamide adenine dinucleotide + Ammonium  (cytosol)
   Genes: CBJ03118_1 and CBJ03119_1

22. Nitrate reductase (Ubiquinol-8) (periplasm)
   2 H+ [cytosol] + Nitrate [cytosol] + Ubiquinol-8 [cytosol] → H2O [cytosol] + Nitrite [cytosol] + Ubiquinone-8 [cytosol] + 2 H+ [periplasm]
   Genes: (CBJ00833_1 and CBJ00834_1 and CBJ00835_1 and CBJ00836_1) or (CBJ00833_1 and CBJ00834_1 and CBJ01040_1 and CBJ01041_1) or (CBJ01040_1 and CBJ01041_1 and CBJ01042_1 and CBJ01043_1)

23. Succinate dehyrdogenase
   Flavin adenine dinucleotide reduced + Ubiquinone-8 → Flavin adenine dinucleotide oxidized + Ubiquinol-8  (cytosol)
   Genes: CBJ00240_1 and CBJ00241_1 and CBJ00242_1 and CBJ00243_1

24. NAD(P) transhydrogenase, EC 1.6.1.1
   Nicotinamide adenine dinucleotide - reduced [cytosol] + Nicotinamide adenine dinucleotide phosphate [cytosol] + 2 H+ [extracellular space] → 2 H+ [cytosol] + Nicotinamide adenine dinucleotide [cytosol] + Nicotinamide adenine dinucleotide phosphate - reduced [cytosol]
   Genes: CBJ01139_1 and CBJ01140_1

25. NAD(P) transhydrogenase (periplasm), EC 1.6.1.1
   Nicotinamide adenine dinucleotide - reduced [cytosol] + Nicotinamide adenine dinucleotide phosphate [cytosol] + 2 H+ [periplasm] → 2 H+ [cytosol] + Nicotinamide adenine dinucleotide [cytosol] + Nicotinamide adenine dinucleotide phosphate - reduced [cytosol]
   Genes: CBJ01139_1 and CBJ01140_1

26. Thioredoxin reductase (NADPH), EC 1.8.1.9
   H+ + Nicotinamide adenine dinucleotide phosphate - reduced + Oxidized thioredoxin → Nicotinamide adenine dinucleotide phosphate + Reduced thioredoxin  (cytosol)
   Genes: CBJ00048_1 or CBJ00143_1 or CBJ00464_1 or (CBJ00464_1 and CBJ02299_1) or (CBJ00464_1 and CBJ03567_1)

27. Crotonobetainyl-CoA: carnitine CoA transferase, EC 2.8.3.21
   L-Carnitine + Crotonobetainyl-CoA ⇌ L-Carnitinyl-CoA + Crotonobetaine  (cytosol)
   Genes: CBI99539_1

28. Carnityl-CoA dehydratse, EC 4.2.1.149
   L-Carnitinyl-CoA ⇌ Crotonobetainyl-CoA + H2O  (cytosol)
   Genes: CBI99537_1

29. Cytochrome oxidase bd (menaquinol-8: 2 protons) (periplasm)
   2 H+ [cytosol] + Menaquinol 8 [cytosol] + 0.5 O2 [cytosol] → H2O [cytosol] + Menaquinone 8 [cytosol] + 2 H+ [periplasm]
   Genes: CBJ00556_1 and CBJ00557_1

30. Formate Dehydrogenase (menaquinone-8: 2 protons), EC 1.2.2.1
   Formate [cytosol] + 3 H+ [cytosol] + Menaquinone 8 [cytosol] → CO2 [cytosol] + Menaquinol 8 [cytosol] + 2 H+ [extracellular space]
   Genes: (CBJ01049_1 and CBJ01050_1 and CBJ01051_1) or (CBJ03667_1 and CBJ03668_1 and CBJ03669_1)

31. Dimethyl sulfoxide reductase (Menaquinol 8) (periplasm)
   Menaquinol 8 [cytosol] + Dimethyl sulfoxide [periplasm] → Menaquinone 8 [cytosol] + Dimethyl sulfide [periplasm] + H2O [periplasm]

32. Formate Dehydrogenase (menaquinone-8) (periplasm)
   2 H+ [cytosol] + Menaquinone 8 [cytosol] + Formate [periplasm] → Menaquinol 8 [cytosol] + CO2 [periplasm] + H+ [periplasm]
   Genes: (CBJ01049_1 and CBJ01050_1 and CBJ01051_1) or (CBJ01049_1 and CBJ03667_1 and CBJ03668_1) or (CBJ03667_1 and CBJ03668_1 and CBJ03669_1)

33. Nitrate reductase (Menaquinol-8)
   2 H+ [cytosol] + Menaquinol 8 [cytosol] + Nitrate [cytosol] → H2O [cytosol] + Menaquinone 8 [cytosol] + Nitrite [cytosol] + 2 H+ [extracellular space]
   Genes: CBJ00833_1 and CBJ00834_1 and CBJ00835_1 and CBJ00836_1

34. Formate Dehydrogenase (menaquinone-8) (periplasm), EC 1.2.2.1
   2 H+ [cytosol] + Menaquinone 8 [cytosol] + Formate [periplasm] → CO2 [cytosol] + Menaquinol 8 [cytosol] + H+ [periplasm]
   Genes: (CBJ01049_1 and CBJ01050_1 and CBJ01051_1) or (CBJ03667_1 and CBJ03668_1 and CBJ03669_1)

35. Nitrate reductase (Menaquinol-8) (periplasm)
   2 H+ [cytosol] + Menaquinol 8 [cytosol] + Nitrate [cytosol] → H2O [cytosol] + Menaquinone 8 [cytosol] + Nitrite [cytosol] + 2 H+ [periplasm]
   Genes: (CBJ00833_1 and CBJ00834_1 and CBJ00835_1 and CBJ00836_1) or (CBJ00833_1 and CBJ00834_1 and CBJ01040_1 and CBJ01041_1) or (CBJ01040_1 and CBJ01041_1 and CBJ01042_1 and CBJ01043_1)

36. Glycerol-3-phosphate dehydrogenase (menaquinone-8)
   Glycerol 3-phosphate + Menaquinone 8 → Dihydroxyacetone phosphate + Menaquinol 8  (cytosol)
   Genes: CBJ01878_1 and CBJ01879_1 and CBJ01880_1

37. Trimethylamine N-oxide reductase (menaquinol 8)
   Menaquinol 8 [cytosol] + H+ [extracellular space] + Trimethylamine N-oxide [extracellular space] → Menaquinone 8 [cytosol] + H2O [extracellular space] + Trimethylamine [extracellular space]
   Genes: CBJ00574_1 and CBJ00575_1

38. Hydrogenase (menaquinone8: 2 protons) (periplasm)
   2 H+ [cytosol] + H2 [cytosol] + Menaquinone 8 [cytosol] → Menaquinol 8 [cytosol] + 2 H+ [periplasm]
   Genes: (CBJ02769_1 and CBJ02772_1) or (CBJ00550_1 and CBJ00551_1 and CBJ00552_1) or (CBJ02769_1 and CBJ02770_1 and CBJ02771_1 and CBJ02772_1)

39. Trimethylamine N-oxide reductase (menaquinol 8) (periplasm)
   Menaquinol 8 [cytosol] + H+ [periplasm] + Trimethylamine N-oxide [periplasm] → Menaquinone 8 [cytosol] + H2O [periplasm] + Trimethylamine [periplasm]
   Genes: CBJ00574_1 and CBJ00575_1

40. L-Lactate dehydrogenase (menaquinone), EC 1.1.2.3
   L-Lactate + Menaquinone 8 → Menaquinol 8 + Pyruvate  (cytosol)
   Genes: CBJ03355_1 or (CBI99868_1 and CBI99869_1 and CBI99870_1)

41. NADH dehydrogenase (menaquinone-8 & 0 protons)
   H+ + Menaquinone 8 + Nicotinamide adenine dinucleotide - reduced → Menaquinol 8 + Nicotinamide adenine dinucleotide  (cytosol)
   Genes: CBJ00582_1 or CBJ00681_1

42. NADH dehydrogenase (menaquinone-8 & 3 protons) (periplasm), EC 1.6.5.3
   4 H+ [cytosol] + Menaquinone 8 [cytosol] + Nicotinamide adenine dinucleotide - reduced [cytosol] → Menaquinol 8 [cytosol] + Nicotinamide adenine dinucleotide [cytosol] + 3 H+ [periplasm]
   Genes: CBJ01916_1 and CBJ01917_1 and CBJ01918_1 and CBJ01919_1 and CBJ01920_1 and CBJ01921_1 and CBJ01922_1 and CBJ01923_1 and CBJ01924_1 and CBJ01925_1 and CBJ01926_1 and CBJ01927_1 and CBJ01928_1

43. NADH dehydrogenase (menaquinone-8 & 2 protons), EC 1.6.5.3
   3 H+ [cytosol] + Menaquinone 8 [cytosol] + Nicotinamide adenine dinucleotide - reduced [cytosol] → Menaquinol 8 [cytosol] + Nicotinamide adenine dinucleotide [cytosol] + 2 H+ [extracellular space]
   Genes: CBJ01916_1 and CBJ01917_1 and CBJ01918_1 and CBJ01919_1 and CBJ01920_1 and CBJ01921_1 and CBJ01922_1 and CBJ01923_1 and CBJ01924_1 and CBJ01925_1 and CBJ01926_1 and CBJ01927_1 and CBJ01928_1

44. NADPH Quinone Reductase (Menaquinone-8)
   H+ + Menaquinone 8 + Nicotinamide adenine dinucleotide phosphate - reduced → Menaquinol 8 + Nicotinamide adenine dinucleotide phosphate  (cytosol)
   Genes: CBJ00582_1 or CBJ02800_1

45. Fumarate reductase
   Fumarate + Ubiquinol-8 → Ubiquinone-8 + Succinate  (cytosol)
   Genes: CBJ04009_1 and CBJ04010_1 and CBJ04011_1 and CBJ04012_1

46. Succinate dehydrogenase (irreversible)
   Ubiquinone-8 + Succinate → Fumarate + Ubiquinol-8  (cytosol)
   Genes: CBJ00240_1 and CBJ00241_1 and CBJ00242_1 and CBJ00243_1

47. Glycerol-3-phosphate dehydrogenase (demethylmenaquinone-8), EC 1.1.99.5
   2-Demethylmenaquinone 8 + Glycerol 3-phosphate → 2-Demethylmenaquinol 8 + Dihydroxyacetone phosphate  (cytosol)
   Genes: CBJ01878_1 and CBJ01879_1 and CBJ01880_1

48. Tetrathionate Dehydrogenase Demethylmenaquinol 8 periplasm
   2-Demethylmenaquinol 8 [cytosol] + Tetrathionate [periplasm] → 2-Demethylmenaquinone 8 [cytosol] + 2 H+ [periplasm] + 2 Thiosulfate [periplasm]

49. Hydrogenase (Demethylmenaquinone-8: 2 protons), EC 1.18.99.1
   2-Demethylmenaquinone 8 [cytosol] + 2 H+ [cytosol] + H2 [cytosol] → 2-Demethylmenaquinol 8 [cytosol] + 2 H+ [extracellular space]
   Genes: (CBJ02769_1 and CBJ02772_1) or (CBJ00550_1 and CBJ00551_1 and CBJ00552_1)

50. Trimethylamine N-oxide reductase (demethylmenaquinol 8)
   2-Demethylmenaquinol 8 [cytosol] + H+ [extracellular space] + Trimethylamine N-oxide [extracellular space] → 2-Demethylmenaquinone 8 [cytosol] + H2O [extracellular space] + Trimethylamine [extracellular space]
   Genes: CBJ00574_1 and CBJ00575_1

51. Hydrogenase (Demethylmenaquinone-8: 2 protons) (periplasm), EC 1.18.99.1
   2-Demethylmenaquinone 8 [cytosol] + 2 H+ [cytosol] + H2 [cytosol] → 2-Demethylmenaquinol 8 [cytosol] + 2 H+ [periplasm]
   Genes: (CBJ02769_1 and CBJ02772_1) or (CBJ00550_1 and CBJ00551_1 and CBJ00552_1) or (CBJ02769_1 and CBJ02770_1 and CBJ02771_1 and CBJ02772_1)

52. Trimethylamine N-oxide reductase (demethylmenaquinol 8) (periplasm)
   2-Demethylmenaquinol 8 [cytosol] + H+ [periplasm] + Trimethylamine N-oxide [periplasm] → 2-Demethylmenaquinone 8 [cytosol] + H2O [periplasm] + Trimethylamine [periplasm]
   Genes: CBJ00574_1 and CBJ00575_1

53. NADH dehydrogenase (demethylmenaquinone-8 & 3 protons) (periplasm), EC 1.6.5.3
   2-Demethylmenaquinone 8 [cytosol] + 4 H+ [cytosol] + Nicotinamide adenine dinucleotide - reduced [cytosol] → 2-Demethylmenaquinol 8 [cytosol] + Nicotinamide adenine dinucleotide [cytosol] + 3 H+ [periplasm]
   Genes: CBJ01916_1 and CBJ01917_1 and CBJ01918_1 and CBJ01919_1 and CBJ01920_1 and CBJ01921_1 and CBJ01922_1 and CBJ01923_1 and CBJ01924_1 and CBJ01925_1 and CBJ01926_1 and CBJ01927_1 and CBJ01928_1

54. NADH dehydrogenase (demethylmenaquinone-8 & 2.8 protons), EC 1.6.5.3
   2-Demethylmenaquinone 8 [cytosol] + 3.8 H+ [cytosol] + Nicotinamide adenine dinucleotide - reduced [cytosol] → 2-Demethylmenaquinol 8 [cytosol] + Nicotinamide adenine dinucleotide [cytosol] + 2.8 H+ [extracellular space]
   Genes: CBJ01916_1 and CBJ01917_1 and CBJ01918_1 and CBJ01919_1 and CBJ01920_1 and CBJ01921_1 and CBJ01922_1 and CBJ01923_1 and CBJ01924_1 and CBJ01925_1 and CBJ01926_1 and CBJ01927_1 and CBJ01928_1

55. NADH dehydrogenase (demethylmenaquinone-8 & 0 protons)
   2-Demethylmenaquinone 8 + H+ + Nicotinamide adenine dinucleotide - reduced → 2-Demethylmenaquinol 8 + Nicotinamide adenine dinucleotide  (cytosol)
   Genes: CBJ00681_1

56. NADPH Quinone Reductase (2-Demethylmenaquinone-8)
   2-Demethylmenaquinone 8 + H+ + Nicotinamide adenine dinucleotide phosphate - reduced → 2-Demethylmenaquinol 8 + Nicotinamide adenine dinucleotide phosphate  (cytosol)
   Genes: CBJ02800_1

Genes: CBJ03526_1, CBJ03527_1, CBJ03528_1, CBJ03529_1, CBJ03530_1, CBJ03531_1, CBJ03532_1, CBJ03533_1, CBJ03534_1, CBI99539_1, CBI99537_1, CBJ00251_1, CBJ00252_1, CBJ00556_1, CBJ00557_1, CBJ03896_1, CBJ01049_1, CBJ01050_1, CBJ01051_1, CBJ03667_1, CBJ03668_1, CBJ03669_1, CBJ04009_1, CBJ04010_1, CBJ04011_1, CBJ04012_1, CBJ03176_1, CBJ01878_1, CBJ01879_1, CBJ01880_1, CBI99621_1, CBJ00413_1, CBJ02769_1, CBJ02772_1, CBJ00550_1, CBJ00551_1, CBJ00552_1, CBJ02410_1, CBJ02411_1, CBJ02412_1, CBJ02413_1, CBJ02414_1, CBJ02415_1, CBJ02770_1, CBJ02771_1, CBJ02096_1, CBJ01773_1, CBJ03355_1, CBI99868_1, CBI99869_1, CBI99870_1, CBJ00582_1, CBJ00681_1, CBJ01916_1, CBJ01917_1, CBJ01918_1, CBJ01919_1, CBJ01920_1, CBJ01921_1, CBJ01922_1, CBJ01923_1, CBJ01924_1, CBJ01925_1, CBJ01926_1, CBJ01927_1, CBJ01928_1, CBJ02800_1, CBJ03867_1, CBJ03735_1, CBJ01139_1, CBJ01140_1, CBJ00833_1, CBJ00834_1, CBJ00835_1, CBJ00836_1, CBJ01040_1, CBJ01041_1, CBJ01042_1, CBJ01043_1, CBJ03118_1, CBJ03119_1, CBJ00447_1, CBJ00240_1, CBJ00241_1, CBJ00242_1, CBJ00243_1, CBJ00574_1, CBJ00575_1, CBJ00048_1, CBJ00143_1, CBJ00464_1, CBJ02299_1, CBJ03567_1